Path2Models BMID000000140341: One carbon pool by folate
Organism: Yersinia pestis biovar Microtus str. 91001
26 reactions and 16 genes.
The model assigns no subsystems; reactions are grouped by the KEGG pathway of their KEGG reaction, so a group may be only a fragment of its pathway. Arrows are two-way because the pipeline did not curate directions.

reaction | equation | compartment | EC | gene rule | PMID
MNXR5095_i: 5,10-Methylenetetrahydrofolate:dUMP C-methyltransferase | (6R)-5,10-methylenetetrahydrofolate + dUMP <=> dTMP + dihydrofolate(2-) | intracellular | 2.1.1.45 | YP_2875 | -
MNXR14705_i: 5,6,7,8-tetrahydrofolate:NAD+ oxidoreductase | H(+) + NADH(2-) + dihydrofolate(2-) <=> (6S)-5,6,7,8-tetrahydrofolate + NAD(+) | intracellular | 1.5.1.3 | YP_3693 | -
MNXR14999_i: dihydrofolate:NAD+ oxidoreductase | H(+) + NADH(2-) + folate <=> dihydrofolate(2-) + NAD(+) | intracellular | 1.5.1.3 | YP_3693 | -
MNXR1561_i: 5,6,7,8-tetrahydrofolate:NADP+ oxidoreductase | H(+) + dihydrofolate(2-) + NADPH <=> NADP(+) + (6S)-5,6,7,8-tetrahydrofolate | intracellular | 1.5.1.3 | YP_3693 | -
MNXR2269_i: dihydrofolate:NADP+ oxidoreductase | H(+) + NADPH + folate <=> dihydrofolate(2-) + NADP(+) | intracellular | 1.5.1.3 | YP_3693 | -
MNXR3645_i: 5-methyltetrahydrofolate:NADP+ oxidoreductase | H(+) + (6R)-5,10-methylenetetrahydrofolate + NADPH <=> 5-methyltetrahydrofolate(2-) + NADP(+) | intracellular | 1.5.1.20, 1.7.99.5 | YP_0119 or YP_0445 | -
MNXR3495_i: 5-Methyltetrahydrofolate:L-homocysteine S-methyltransferase | L-methionine zwitterion + (6S)-5,6,7,8-tetrahydrofolate <=> homocysteine zwitterion + 5-methyltetrahydrofolate(2-) | intracellular | 2.1.1.13, 2.1.1.14 | YP_3084 or YP_3261 | -
MNXR3644_i: 5-methyltetrahydrofolate:NAD+ oxidoreductase | H(+) + NADH(2-) + (6R)-5,10-methylenetetrahydrofolate <=> 5-methyltetrahydrofolate(2-) + NAD(+) | intracellular | 1.5.1.20 | YP_0119 or YP_0445 | -
MNXR8683_i: 5-methyltetrahydrofolate:ferredoxin oxidoreductase | 2 H(+) + 2 reduced ferredoxin + (6R)-5,10-methylenetetrahydrofolate <=> 2 oxidized ferredoxin + 5-methyltetrahydrofolate(2-) | intracellular | 1.5.7.1 | YP_0119 or YP_0445 | -
MNXR14706_i: 5,6,7,8-tetrahydrofolate:NAD+ oxidoreductase | 2 H(+) + 2 NADH(2-) + folate <=> (6S)-5,6,7,8-tetrahydrofolate + 2 NAD(+) | intracellular | 1.5.1.3 | YP_3693 | -
MNXR3643_i: 5,10-methylenetetrahydrofolate:NAD+ oxidoreductase | (6R)-5,10-methylenetetrahydrofolate + NAD(+) <=> NADH(2-) + (6R)-5,10-methenyltetrahydrofolate | intracellular | 1.5.1.15, 1.5.1.5 | YP_0855 | -
MNXR15637_i: R04326 | H2O + N(1)-(5-phospho-D-ribosyl)glycinamide(1-) + (6R)-5,10-methenyltetrahydrofolate <=> 2 H(+) + N(2)-formyl-N(1)-(5-phospho-D-ribosyl)glycinamide(2-) + (6S)-5,6,7,8-tetrahydrofolate | intracellular | 2.1.2.2 | YP_1618 or YP_2697 | -
MNXR2551_i: 10-Formyltetrahydrofolate:5'-phosphoribosylglycinamide formyltransferase | H(+) + N(2)-formyl-N(1)-(5-phospho-D-ribosyl)glycinamide(2-) + (6S)-5,6,7,8-tetrahydrofolate <=> 10-formyltetrahydrofolate(2-) + N(1)-(5-phospho-D-ribosyl)glycinamide(1-) | intracellular | 2.1.2.2 | YP_1618 or YP_2697 or YP_3091 | -
MNXR588_i: 10-Formyltetrahydrofolate:5'-phosphoribosyl-5-amino-4-imidazolecarboxamide formyltransferase | 10-formyltetrahydrofolate(2-) + 5-amino-1-(5-phospho-D-ribosyl)imidazole-4-carboxamide(2-) <=> 5-formamido-1-(5-phospho-D-ribosyl)imidazole-4-carboxamide(2-) + (6S)-5,6,7,8-tetrahydrofolate | intracellular | 2.1.2.3 | YP_3091 or YP_1618 or YP_2697 | -
MNXR2619_i: 5,10-Methylenetetrahydrofolate:glycine hydroxymethyltransferase | (6R)-5,10-methylenetetrahydrofolate + H2O + glycine <=> L-serine + (6S)-5,6,7,8-tetrahydrofolate | intracellular | 2.1.2.1 | YP_2548 or YP_3604 | -
MNXR55550_i: S-aminomethyldihydrolipoylprotein:(6S)-tetrahydrofolate aminomethyltransferase (ammonia-forming) | NH4(+) + dihydrolipoylprotein + (6R)-5,10-methylenetetrahydrofolate <=> (6S)-5,6,7,8-tetrahydrofolate + S(8)-aminomethyldihydrolipoylprotein | intracellular | 2.1.2.10 | YP_3604 or YP_2548 | -
MNXR2317_i: 10-Formyltetrahydrofolate amidohydrolase | H2O + 10-formyltetrahydrofolate(2-) <=> H(+) + formate + (6S)-5,6,7,8-tetrahydrofolate | intracellular | 3.5.1.10 | YP_1970 | -
MNXR2319_i: Formate:tetrahydrofolate ligase (ADP-forming) | ATP + formate + (6S)-5,6,7,8-tetrahydrofolate <=> 10-formyltetrahydrofolate(2-) + ADP + phosphate | intracellular | 3.5.4.9, 6.3.4.3 | YP_1618 or YP_2697 or YP_3091 | -
MNXR3641_i: 5,10-Methenyltetrahydrofolate 5-hydrolase (decyclizing) | H2O + (6R)-5,10-methenyltetrahydrofolate <=> H(+) + 10-formyltetrahydrofolate(2-) | intracellular | 3.5.4.9, 6.3.4.3 | YP_0855 | -
MNXR55425_i: 10-Formyltetrahydrofolate:L-methionyl-tRNA N-formyltransferase | (6S)-5,6,7,8-tetrahydrofolate + N-formylmethionyl-tRNA(fMet) <=> 10-formyltetrahydrofolate(2-) + Met-tRNA(Met) | intracellular | 2.1.2.9 | YP_0239 | -
MNXR14707_i: 5,6,7,8-tetrahydrofolate:NADP+ oxidoreductase | 2 H(+) + 2 NADPH + folate <=> 2 NADP(+) + (6S)-5,6,7,8-tetrahydrofolate | intracellular | 1.5.1.3 | YP_3693 | -
MNXR3642_i: 5,10-methylenetetrahydrofolate:NADP+ oxidoreductase | (6R)-5,10-methylenetetrahydrofolate + NADP(+) <=> (6R)-5,10-methenyltetrahydrofolate + NADPH | intracellular | 1.5.1.5 | YP_0855 | -
MNXR55443_i: 5-Formyltetrahydrofolate cyclo-ligase (ADP-forming) | H(+) + ATP + 5-Formyltetrahydrofolate <=> H(+) + (6R)-5,10-methenyltetrahydrofolate + ADP + phosphate | intracellular | 6.3.3.2 | YP_3610 | -
MNXR55428_i: S-Aminomethyldihydrolipoylprotein:(6S)-tetrahydrofolate aminomethyltransferase (ammonia-forming) | H2O + (6R)-5,10-methenyltetrahydrofolate <=> H(+) + 5-Formyltetrahydrofolate | intracellular | 2.1.2.10 | YP_3604 | -
MNXR32839_i: 5-Formiminotetrahydrofolate:L-glutamate N-formiminotransferase | L-glutamate + 5-formimidoyltetrahydrofolate(2-) <=> N-formimidoyl-L-glutamate(1-) + (6S)-5,6,7,8-tetrahydrofolate | intracellular | 2.1.2.5, 4.3.1.4 | YP_1713 | -
MNXR14750_i: 5,10-Methylenetetrahydrofolate:D-alanine 2-hydroxymethyltransferase | D-alanine zwitterion + (6R)-5,10-methylenetetrahydrofolate + H2O <=> 2-methylserine zwitterion + (6S)-5,6,7,8-tetrahydrofolate | intracellular | 2.1.2.7 | YP_2548 or YP_3604 | -